De Novo Triacylglycerol Biosynthesis TG(20:1(11Z)/22:2(13Z,16Z)/22:5(4Z,7Z,10Z,13Z,16Z)) (SMP0076445, PW077461)

Organism: Bos taurus
Category: Metabolic

Description
A triglyceride (TG, triacylglycerol, TAG, or triacylglyceride) is an ester derived from glycerol and three fatty acids. Triglycerides are the main constituents of body fat in humans and other animals, as well as vegetable fat. They are also present in the blood to enable the bidirectional transference of adipose fat and blood glucose from the liver, and are a major component of human skin oils (Wikipedia). De novo biosynthesis of triglycerides is also known as the phosphatidic acid pathway, and it is mainly associated with the liver and adipose tissue. All membrane-localized enzymes are coloured dark green in the image. First, dihydroxyacetone phosphate (or glycerone phosphate) from glycolysis is used by the cytosolic enzyme glycerol-3-phosphate dehydrogenase [NAD(+)] to synthesize sn-glycerol 3-phosphate. Second, the mitochondrial outer membrane enzyme glycerol-3-phosphate acyltransferase esterifies an acyl-group to the sn-1 position of sn-glycerol 3-phosphate to form 1-acyl-sn-glycerol 3-phosphate (lysophosphatidic acid or LPA). The next three steps are localized to the endoplasmic reticulum membrane. The enzyme 1-acyl-sn-glycerol-3-phosphate acyltransferase converts LPA into phosphatidic acid (1,2-diacyl-sn-glycerol 3-phosphate) by esterifying an acyl-group to the sn-2 position of the glycerol backbone. Next, magnesium-dependent phosphatidate phosphatase catalyzes the conversion of phosphatidic acid into diacylglycerol. Last, the enzyme diacylglycerol O-acyltransferase synthesizes triacylglycerol from diacylglycerol and a fatty acyl-CoA.

Reactions
1. NADH + Dihydroxyacetone phosphate + Hydrogen Ion => NAD + Glycerol 3-phosphate; catalyst: Glycerol-3-phosphate dehydrogenase [NAD(+)], cytoplasmic (GPD1)
2. Gondoyl-CoA + Glycerol 3-phosphate => Coenzyme A + LPA(20:1(11Z)/0:0); catalyst: Dihydroxyacetone phosphate acyltransferase (GNPAT)
3. Transport: LPA(20:1(11Z)/0:0) [Mitochondrial Outer Membrane] => LPA(20:1(11Z)/0:0) [Endoplasmic Reticulum Membrane]
4. LPA(20:1(11Z)/0:0) + Docosadienoyl-CoA => Coenzyme A + PA(20:1(11Z)/22:2(13Z,16Z)); catalyst: 1-acyl-sn-glycerol-3-phosphate acyltransferase alpha (AGPAT1)
5. PA(20:1(11Z)/22:2(13Z,16Z)) + Water => DG(20:1(11Z)/22:2(13Z,16Z)/0:0) + Phosphate; catalyst: Lipin 1 (LPIN1)
6. Osbondoyl-CoA + DG(20:1(11Z)/22:2(13Z,16Z)/0:0) => Coenzyme A + TG(20:1(11Z)/22:2(13Z,16Z)/22:5(4Z,7Z,10Z,13Z,16Z)); catalyst: Diacylglycerol O-acyltransferase 1 (DGAT1)

Linked pathways
Glycolysis via Dihydroxyacetone phosphate

Proteins
Glycerol-3-phosphate dehydrogenase [NAD(+)], cytoplasmic (GPD1, Q5EA88); Dihydroxyacetone phosphate acyltransferase (GNPAT, A4IF87); Lipin 1 (LPIN1, E1BPE8); Diacylglycerol O-acyltransferase 1 (DGAT1, Q8MK44); 1-acyl-sn-glycerol-3-phosphate acyltransferase alpha (AGPAT1, Q95JH2)

Metabolites
Coenzyme A; DG(20:1(11Z)/22:2(13Z,16Z)/0:0); Dihydroxyacetone phosphate; Docosadienoyl-CoA; Glycerol 3-phosphate; Gondoyl-CoA; Hydrogen Ion; LPA(20:1(11Z)/0:0); NAD; NADH; Osbondoyl-CoA; PA(20:1(11Z)/22:2(13Z,16Z)); Phosphate; TG(20:1(11Z)/22:2(13Z,16Z)/22:5(4Z,7Z,10Z,13Z,16Z)); Water